A KEGG organism pathway
Organism: Roseateles sp. MS654 (Prokaryotes > Bacteria > Betaproteobacteria > Roseateles)
The steps and any description are KEGG's general ones. This genome's genes are matched to them by orthology.
Only part of this genome's gene assignments is listed here.

Interactions and regulation (reference wiring, genes placed by orthology)
- Key: -> activation, -| inhibition, => induced expression, =| repressed expression, --- binding, -+- dissociation, ..> indirect effect, -/- lost interaction, ... state change.
- fliM ..> motA
- Maltose -> malE
- D-Ribose -> ACO228_05555 [rbsB]

Genes
- fliM (ACO228_11255): flagellar motor switch protein FliM [K02416]
- motA (ACO228_11140): chemotaxis protein MotA [K02556]
- ACO228_00325: hybrid sensor histidine kinase/response regulator [K03407; EC 2.7.13.3]
- cheD (ACO228_09970): chemotaxis protein CheD [K03411; EC 3.5.1.44]
- malE (ACO228_01770): maltose/maltodextrin transport system substrate-binding protein [K10108]
- ACO228_05555: ABC transporter substrate-binding protein [K10439]

Name of this pathway: Bacterial chemotaxis - Roseateles sp. MS654
KEGG pathway roj02030
Class: Cellular Processes > Cell motility

Chemotaxis is the process by which cells sense chemical gradients in their environment and then move towards more favorable conditions. In chemotaxis, events at the receptors control autophosphorylation of the CheA histidine kinase, and the phosphohistidine is the substrate for the response regulator CheY, which catalyzes the transfer of the phosphoryl group to a conserved aspartate. The resulting CheY-P can interact with the switch mechanism in the motor. This interaction causes a change in behavior, such as in direction or speed of rotation of flagella.
